GCA_025148125.1 (dienerlab/2026_strain_course): CMP-legionaminate biosynthesis I
Organism: an organism or community that the file does not name
3 reactions and 2 genes.

1. L-glutamine:D-fructose-6-phosphate isomerase (deaminating) (rxn00555_c0), EC 2.6.1.16
   L-Glutamine + D-fructose-6-phosphate <-> L-Glutamate + D-Glucosamine phosphate  (cytosol)
   Genes: CP102267_1_1765

2. L-glutamine:D-fructose-6-phosphate isomerase (deaminating) (rxn15064_c0), EC 2.6.1.16
   L-Glutamine + 6-O-phosphonato-beta-D-fructofuranose <-> L-Glutamate + D-Glucosamine phosphate  (cytosol)
   Genes: CP102267_1_1765

3. D-Glucosamine 1-phosphate 1,6-phosphomutase (rxn01485_c0), EC 5.4.2.10
   D-Glucosamine1-phosphate <-> D-Glucosamine phosphate  (cytosol)
   Genes: CP102267_1_3342